One subsystem of 837.134 (emmamglass/reconstructor), a genome-scale metabolic model of Porphyromonas gingivalis: 11 reactions and 7 genes.
The model file names no subsystems; reactions are grouped by the subsystem or pathway that their identifiers have in BiGG, VMH, KEGG or MetaCyc, so a group may be only a fragment of its pathway.
Gene identifiers with a prefix, such as pgi:PG_1656, appear to be sequence matches in KEGG and can belong to other species.

1. (R)-Methylmalonyl-Coa Coa-Carbonylmutase, EC 5.4.99.2
   L-methylmalonyl-CoA ⇌ Succinyl-CoA  (cytosol)
   Genes: pgi:PG_1656 or pgi:PG_1657

2. Methylmalonyl-Coa Epimerase, EC 5.1.99.1
   L-methylmalonyl-CoA ⇌ D-methylmalonyl-CoA  (cytosol)
   Genes: pgi:PG_1613

3. Valine Transaminase, EC 2.6.1.42, 2.6.1.6
   L-Valine + 2-Oxoglutarate ⇌ L-Glutamate + 3-Methyl-2-oxobutanoate  (cytosol)
   Genes: pgi:PG_1290

4. Isoleucine Transaminase, EC 2.6.1.42
   L-Isoleucine + 2-Oxoglutarate ⇌ 3MOP + L-Glutamate  (cytosol)
   Genes: pgi:PG_1290

5. BRANCHED-CHAINAMINOTRANSFERLEU-RXN, EC 2.6.1.42, 2.6.1.6, 2.6.1.67
   L-Leucine + 2-Oxoglutarate ⇌ 4MOP + L-Glutamate  (cytosol)
   Genes: pgi:PG_1290

6. 3-methyl-2-oxobutanoate dehydrogenase, 4-Methyl-2-oxopentanoate transforming, EC 1.2.4.4
   TPP + H+ + 4MOP ⇌ 3-Methyl-1-hydroxybutyl-TPP + CO2  (cytosol)
   Genes: sta:STHERM_c19760

7. 3-methyl-2-oxobutanoate dehydrogenase, 3-Methyl-2-oxopentanoate transforming, EC 1.2.4.4
   TPP + H+ + 3MOP ⇌ 2-Methyl-1-hydroxybutyl-TPP + CO2  (cytosol)
   Genes: sta:STHERM_c19760

8. 3-methyl-2-oxobutanoate dehydrogenase, EC 1.2.4.4
   TPP + H+ + 3-Methyl-2-oxobutanoate ⇌ CO2 + 2-Methyl-1-hydroxypropyl-TPP  (cytosol)
   Genes: sta:STHERM_c19760

9. 3-methyl-2-oxobutanoate dehydrogenase, 2-Methyl-1-hydroxypropyl-ThPP transforming, EC 1.2.4.4
   2-Methyl-1-hydroxypropyl-TPP + Lipoamide ⇌ TPP + S-(2-Methylpropionyl)-dihydrolipoamide  (cytosol)
   Genes: sta:STHERM_c19760

10. Isovaleryl-Coa Dehydrogenase, EC 1.3.8.4, 1.3.99.10, 1.3.99.3
   Isovaleryl-CoA + FAD ⇌ Dimethylacryloyl-CoA + FADH2  (cytosol)
   Genes: lbj:LBJ_1648

11. Propionyl-Coa Carboxylase, EC 6.4.1.3
   ATP + Propionyl-CoA + H2CO3 → ADP + Phosphate + H+ + D-methylmalonyl-CoA  (cytosol)
   Genes: fsi:Flexsi_0532

Subsystem: Valine, leucine and isoleucine degradation